Lysine metabolism in Bacillus mycoides BtB2 4
Subsystem of AGORA2 Bacillus mycoides BtB2 4, a genome-scale metabolic model of Bacillus mycoides BtB2 4, version 2.01. It holds 10 reactions and 10 genes.

1. 4-hydroxy-tetrahydrodipicolinate synthase
   L-Aspartate 4-semialdehyde + Pyruvate ⇌ 4-hydroxy-tetrahydrodipicolinate + H2O + H+  (cytosol)
   Genes: 1053197.3.3628.peg

2. 4-hydroxy-tetrahydrodipicolinate reductase
   4-hydroxy-tetrahydrodipicolinate + H+ + NADH ⇌ H2O + NAD+ + 2,3,4,5-Tetrahydrodipicolinate  (cytosol)
   Genes: 1053197.3.1407.peg

3. L,L-diaminopimelate aminotransferase (irreversible)
   L-glutamate + H2O + H+ + 2,3,4,5-Tetrahydrodipicolinate → LL-2,6-Diaminoheptanedioate + 2-Oxoglutarate  (cytosol)
   Genes: 1053197.3.3868.peg

4. diaminopimelate epimerase, EC 5.1.1.7
   LL-2,6-Diaminoheptanedioate ⇌ meso-2,6-Diaminoheptanedioate  (cytosol)
   Genes: Bacillus_mycoides_BtB2_4__.RAST.CDS.4872

5. diaminopimelate decarboxylase, EC 4.1.1.20
   meso-2,6-Diaminoheptanedioate + H+ → CO2 + L-lysine  (cytosol)
   Genes: 1053197.3.2872_21.peg

6. Lysine 2,3-aminomutase (EC 5.4.3.2)
   L-lysine ⇌ (3S)-3,6-Diaminohexanoate  (cytosol)
   Genes: Bacillus_mycoides_BtB2_4__.RAST.CDS.2118

7. lysine decarboxylase, EC 4.1.1.18
   H+ + L-lysine → 1,5-Diaminopentane + CO2  (cytosol)
   Genes: Bacillus_mycoides_BtB2_4__.RAST.CDS.3894

8. Acetyl-L,L-diaminopimelate aminotransferase, EC 2.6.1.-
   2-Oxoglutarate + N6-Acetyl-LL-2,6-diaminoheptanedioate ⇌ N Acetyl L 2 amino 6 oxopimelate + L-glutamate  (cytosol)
   Genes: 1053197.3.3867.peg

9. N6-(L-1,3-Dicarboxypropyl)-L-lysine:NAD+ oxidoreductase
   H2O + NAD+ + L-saccharopinate(1-) ⇌ L-allysine + L-glutamate + H+ + NADH  (cytosol)
   Genes: Bacillus_mycoides_BtB2_4__.RAST.CDS.3094

10. N-acetyl-L,L-diaminopimelate deacetylase irreversible
   H2O + N6-Acetyl-LL-2,6-diaminoheptanedioate → LL-2,6-Diaminoheptanedioate + Acetate  (cytosol)
   Genes: 1053197.3.4821_17.peg